One subsystem of 328812.163 (emmamglass/ProbioticsAndWomensHealth), a genome-scale metabolic model of Parabacteroides goldsteinii: 3 reactions and 3 genes.
The model file names no subsystems; reactions are grouped by the subsystem or pathway that their identifiers have in BiGG, VMH, KEGG or MetaCyc, so a group may be only a fragment of its pathway.

reaction | equation | compartment | EC | gene rule | PMID
Dtdp-3-Amino-3,6-Dideoxy-Alpha-D-Galactopyranose:2-Oxoglutarate Aminotransferase | dTDP-3-amino-3,6-dideoxy-alpha-D-galactopyranose + 2-Oxoglutarate <-> TDP-3-keto-6-deoxy--alphaD-galactose + L-Glutamate | cytosol | 2.6.1.90 | ag:AAS55722 | -
Dtdp-4-Dehydro-6-Deoxy-Alpha-D-Glucopyranose:Dtdp-3-Dehydro-6-Deoxy-Alpha-D-Galactopyranose Isomerase | dTDP-4-oxo-6-deoxy-D-glucose <-> TDP-3-keto-6-deoxy--alphaD-galactose | cytosol | 5.3.2.3 | ag:AAS55720 | -
acetyl-CoA:dTDP-3-amino-3,6-dideoxy-alpha-D-galactopyranose 3-N-acetyltransferase | Acetyl-CoA + dTDP-3-amino-3,6-dideoxy-alpha-D-galactopyranose -> dTDP-3-N-acetyl-alpha-D-fucosamine + CoA + H+ | cytosol | 2.3.1.197 | ag:AAS55721 | -

Genes: ag:AAS55722, ag:AAS55721, ag:AAS55720

Subsystem: dTDP-3-acetamido-alpha-D-fucose biosynthesis